One subsystem of AGORA2 Streptococcus pneumoniae GA43264, a genome-scale metabolic model of Streptococcus pneumoniae GA43264, version 2.01: 3 reactions.

1. beta-glucuronidase, hyaluronan degradation, EC 3.2.1.31
   H2O + hyaluronan => D-glucuronate + hyaluronan degradation product 1  (extracellular space)

2. beta-N-acetylhexosaminidase, hyaluronan degradation, EC 3.2.1.52
   H2O + hyaluronan degradation product 1 => N-acetyl-D-glucosamine + hyaluronan biosynthesis, precursor 1  (extracellular space)

3. beta-glucuronidase, hyaluronan degradation, EC 3.2.1.31
   2 H2O + hyaluronan biosynthesis, precursor 1 => N-acetyl-D-glucosamine + D-glucuronate  (extracellular space)

Subsystem: Hyaluronan metabolism